Mada106 (Talon-Jost/SynCom), a genome-scale metabolic model of an organism or community that the file does not name: subsystems with one or two reactions (part 5 of 5)

- 2 H+ + NADH + 4-Hydroxy-L-glutamate <-> H2O + NAD + L-4-Hydroxyglutamatesemialdehyde in the cytosol. L-erythro-4-Hydroxyglutamate:NAD+ oxidoreductase (EC 1.2.1.88, 1.5.1.12), encoded by gnl_DSMZ_unitig_0_quiver_consensus_1032989_1034404 or gnl_DSMZ_unitig_0_quiver_consensus_942368_941142.
Subsystem: (5R)-carbapenem carboxylate biosynthesis

- H2O + NADP + 6-Oxohexanoate <-> 2 H+ + NADPH + Adipate in the cytosol. 6-Oxohexanoate:NADP oxidoreductase (EC 1.2.1.4), encoded by gnl_DSMZ_unitig_0_quiver_consensus_1021411_1022844 or gnl_DSMZ_unitig_0_quiver_consensus_1032938_1034398 or gnl_DSMZ_unitig_0_quiver_consensus_1567961_1566486 or gnl_DSMZ_unitig_0_quiver_consensus_2879809_2881311 or gnl_DSMZ_unitig_0_quiver_consensus_3071914_3070475.
Subsystem: cyclohexanol degradation

- H2O + NADP + 6-Oxohexanoate <-> 2 H+ + NADPH + Adipate in the cytosol. 6-Oxohexanoate:NADP oxidoreductase (EC 1.2.1.4), encoded by gnl_DSMZ_unitig_0_quiver_consensus_1021411_1022844 or gnl_DSMZ_unitig_0_quiver_consensus_1032938_1034398 or gnl_DSMZ_unitig_0_quiver_consensus_1567961_1566486 or gnl_DSMZ_unitig_0_quiver_consensus_2879809_2881311 or gnl_DSMZ_unitig_0_quiver_consensus_3071914_3070475.
Subsystem: nylon-6 oligomer degradation

- NAD + 4-Sulfobenzyl alcohol <-> H+ + NADH + 4-Sulfobenzaldehyde in the cytosol. 4-(hydroxymethyl)benzenesulfonate:NAD+ oxidoreductase (EC 1.1.1.257), encoded by gnl_DSMZ_unitig_0_quiver_consensus_1021363_1022832 or gnl_DSMZ_unitig_0_quiver_consensus_1032938_1034398 or gnl_DSMZ_unitig_0_quiver_consensus_3071914_3070475.
- H2O + NAD + 4-Sulfobenzaldehyde <-> 2 H+ + NADH + 4-Sulfobenzoate in the cytosol. 4-formylbenzenesulfonate:NAD+ oxidoreductase (EC 1.2.1.62), encoded by gnl_DSMZ_unitig_0_quiver_consensus_1021363_1022832 or gnl_DSMZ_unitig_0_quiver_consensus_1032938_1034398 or gnl_DSMZ_unitig_0_quiver_consensus_3071914_3070475.
Subsystem: 4-toluenesulfonate degradation I

- NAD + Formaldehyde + Mycothiol <-> H+ + NADH + S-Formylmycothiol in the cytosol. formaldehyde:NAD+ oxidoreductase (mycothiol-formylating) (EC 1.1.1.306, 1.2.1.66), encoded by gnl_DSMZ_unitig_0_quiver_consensus_289880_290959.
- NAD + (1S,2R,3R,4S,5S,6R)-2,3,4,5,6-pentahydroxycyclohexyl 2-{[N-acetyl-S-(hydroxymethyl)-L-cysteinyl]amino}-2-deoxy-alpha-D-glucopyranoside <-> H+ + NADH + S-Formylmycothiol in the cytosol. S-(hydroxymethyl)mycothiol:NAD+ oxidoreductase (EC 1.1.1.306, 1.2.1.66), encoded by gnl_DSMZ_unitig_0_quiver_consensus_289880_290959.
Subsystem: formaldehyde oxidation III (mycothiol-dependent)

- NAD + Formaldehyde + Mycothiol <-> H+ + NADH + S-Formylmycothiol in the cytosol. formaldehyde:NAD+ oxidoreductase (mycothiol-formylating) (EC 1.1.1.306, 1.2.1.66), encoded by gnl_DSMZ_unitig_0_quiver_consensus_289880_290959.
- NAD + (1S,2R,3R,4S,5S,6R)-2,3,4,5,6-pentahydroxycyclohexyl 2-{[N-acetyl-S-(hydroxymethyl)-L-cysteinyl]amino}-2-deoxy-alpha-D-glucopyranoside <-> H+ + NADH + S-Formylmycothiol in the cytosol. S-(hydroxymethyl)mycothiol:NAD+ oxidoreductase (EC 1.1.1.306, 1.2.1.66), encoded by gnl_DSMZ_unitig_0_quiver_consensus_289880_290959.
Subsystem: formaldehyde oxidation V (bacillithiol-dependent)

- H+ + O2 + NADH + Carbazole -> NAD + 2'-Aminobiphenyl-2,3-diol in the cytosol. 9H-carbazole,NADH:oxygen oxidoreductase (2,3-hydroxylating) (EC 1.14.12.22), encoded by gnl_DSMZ_unitig_0_quiver_consensus_415319_414198.
Subsystem: carbazole degradation

- ADC -> H+ + Pyruvate + ABEE in the cytosol. 4-amino-4-deoxychorismate pyruvate-lyase (EC 4.1.3.38), encoded by gnl_DSMZ_unitig_0_quiver_consensus_1440911_1441744.
Subsystem: 4-aminobenzoate biosynthesis II

- O2 + NADH + (CH3)3N -> H2O + NAD + (CH3)3NO in the cytosol. N,N,N-trimethylamine,NADPH:oxygen oxidoreductase (N-oxide-forming) (EC 1.14.13.8, 1.13.12.11), encoded by gnl_DSMZ_unitig_0_quiver_consensus_2828277_2826514.
Subsystem: trimethylamine degradation

- O2 + NADH + (CH3)3N -> H2O + NAD + (CH3)3NO in the cytosol. N,N,N-trimethylamine,NADPH:oxygen oxidoreductase (N-oxide-forming) (EC 1.14.13.8, 1.13.12.11), encoded by gnl_DSMZ_unitig_0_quiver_consensus_2828277_2826514.
Subsystem: PWY-8292

- Phosphate + Sulfoacetaldehyde -> Sulfite + Acetylphosphate in the cytosol. acetyl-phosphate:sulfite S-acetyltransferase (acyl-phosphate hydrolysing, 2-oxoethyl-forming) (EC 2.3.3.15, 4.4.1.12), encoded by gnl_DSMZ_unitig_0_quiver_consensus_925404_927167.
Subsystem: sulfoacetaldehyde degradation I

- Phosphate + Sulfoacetaldehyde -> Sulfite + Acetylphosphate in the cytosol. acetyl-phosphate:sulfite S-acetyltransferase (acyl-phosphate hydrolysing, 2-oxoethyl-forming) (EC 2.3.3.15, 4.4.1.12), encoded by gnl_DSMZ_unitig_0_quiver_consensus_925404_927167.
Subsystem: sulfolactate degradation II

- Pyruvate + Taurine <-> L-Alanine + Sulfoacetaldehyde in the cytosol. taurine:pyruvate aminotransferase (EC 2.6.1.77), encoded by gnl_DSMZ_unitig_0_quiver_consensus_1020730_1019420.
Subsystem: taurine degradation I

- H2O + NAD + Vanillin -> 2 H+ + NADH + Vanillate in the cytosol. vanillin:NAD oxidoreductase (EC 1.2.1.67), encoded by gnl_DSMZ_unitig_0_quiver_consensus_1021411_1022826 or gnl_DSMZ_unitig_0_quiver_consensus_1032980_1034398 or gnl_DSMZ_unitig_0_quiver_consensus_2459042_2457567 or gnl_DSMZ_unitig_0_quiver_consensus_2879809_2881311 or gnl_DSMZ_unitig_0_quiver_consensus_3071914_3070475.
- H2O + NAD + Protocatechualdehyde <-> H+ + NADH + Protocatechuate in the cytosol. Vanillin: NAD oxidoreductase (34dhbald) (EC 1.2.1.67), encoded by gnl_DSMZ_unitig_0_quiver_consensus_1021411_1022826 or gnl_DSMZ_unitig_0_quiver_consensus_1032980_1034398 or gnl_DSMZ_unitig_0_quiver_consensus_2459042_2457567 or gnl_DSMZ_unitig_0_quiver_consensus_2879809_2881311 or gnl_DSMZ_unitig_0_quiver_consensus_3071914_3070475.
Subsystem: vanillin and vanillate degradation I

- H2O + NAD + Vanillin -> 2 H+ + NADH + Vanillate in the cytosol. vanillin:NAD oxidoreductase (EC 1.2.1.67), encoded by gnl_DSMZ_unitig_0_quiver_consensus_1021411_1022826 or gnl_DSMZ_unitig_0_quiver_consensus_1032980_1034398 or gnl_DSMZ_unitig_0_quiver_consensus_2459042_2457567 or gnl_DSMZ_unitig_0_quiver_consensus_2879809_2881311 or gnl_DSMZ_unitig_0_quiver_consensus_3071914_3070475.
- H2O + NAD + Protocatechualdehyde <-> H+ + NADH + Protocatechuate in the cytosol. Vanillin: NAD oxidoreductase (34dhbald) (EC 1.2.1.67), encoded by gnl_DSMZ_unitig_0_quiver_consensus_1021411_1022826 or gnl_DSMZ_unitig_0_quiver_consensus_1032980_1034398 or gnl_DSMZ_unitig_0_quiver_consensus_2459042_2457567 or gnl_DSMZ_unitig_0_quiver_consensus_2879809_2881311 or gnl_DSMZ_unitig_0_quiver_consensus_3071914_3070475.
Subsystem: vanillin and vanillate degradation II

- NAD + 2 Mycothiol <-> H+ + NADH + Mycothione in the cytosol. mycothiol:NAD+ oxidoreductase (EC 1.8.1.15), encoded by gnl_DSMZ_unitig_0_quiver_consensus_2272953_2271589.
- NADP + 2 Mycothiol <-> H+ + NADPH + Mycothione in the cytosol. mycothiol:NADP+ oxidoreductase (EC 1.8.1.15), encoded by gnl_DSMZ_unitig_0_quiver_consensus_2272953_2271589.
Subsystem: mycothiol oxidation

- S-Adenosyl-L-methionine + Arsenite <-> H+ + S-Adenosyl-homocysteine + Methylarsonate in the cytosol. S-adenosyl-L-methionine:arsenite As-methyltransferase (EC 2.1.1.137, 2.1.1.138), encoded by gnl_DSMZ_unitig_0_quiver_consensus_2859261_2860070.
- S-Adenosyl-L-methionine + Methylarsonite <-> 2 H+ + S-Adenosyl-homocysteine + Cacodylate in the cytosol. S-adenosyl-L-methionine:methylarsonite As-methyltransferase (EC 2.1.1.137, 2.1.1.138), encoded by gnl_DSMZ_unitig_0_quiver_consensus_2859261_2860070.
Subsystem: arsenite methylation (bacterial)

- L-Glutamate + L-Aspartate4-semialdehyde <-> 2-Oxoglutarate + L-2,4-Diaminobutyrate in the cytosol. L-2,4-diaminobutyrate:2-oxoglutarate 4-aminotransferase (EC 2.6.1.76), encoded by gnl_DSMZ_unitig_0_quiver_consensus_1531356_1530109.
Subsystem: pyoverdine I biosynthesis

- L-Glutamate + L-Aspartate4-semialdehyde <-> 2-Oxoglutarate + L-2,4-Diaminobutyrate in the cytosol. L-2,4-diaminobutyrate:2-oxoglutarate 4-aminotransferase (EC 2.6.1.76), encoded by gnl_DSMZ_unitig_0_quiver_consensus_1531356_1530109.
- H+ + L-2,4-Diaminobutyrate -> CO2 + 1,3-Propanediamine in the cytosol. L-2,4-diaminobutanoate carboxy-lyase (EC 4.1.1.86), encoded by gnl_DSMZ_unitig_0_quiver_consensus_116267_114906.
Subsystem: rhizobactin 1021 biosynthesis

- L-Glutamate + L-Aspartate4-semialdehyde <-> 2-Oxoglutarate + L-2,4-Diaminobutyrate in the cytosol. L-2,4-diaminobutyrate:2-oxoglutarate 4-aminotransferase (EC 2.6.1.76), encoded by gnl_DSMZ_unitig_0_quiver_consensus_1531356_1530109.
Subsystem: ectoine degradation

- L-Glutamate + L-Aspartate4-semialdehyde <-> 2-Oxoglutarate + L-2,4-Diaminobutyrate in the cytosol. L-2,4-diaminobutyrate:2-oxoglutarate 4-aminotransferase (EC 2.6.1.76), encoded by gnl_DSMZ_unitig_0_quiver_consensus_1531356_1530109.
- H+ + L-2,4-Diaminobutyrate -> CO2 + 1,3-Propanediamine in the cytosol. L-2,4-diaminobutanoate carboxy-lyase (EC 4.1.1.86), encoded by gnl_DSMZ_unitig_0_quiver_consensus_116267_114906.
Subsystem: baumannoferrin biosynthesis

- H2O + NAD + Sulfoacetaldehyde <-> 2 H+ + NADH + Sulfoacetate in the cytosol. sulfoacetaldehyde:NAD+ oxidoreductase (EC 1.2.1.73), encoded by gnl_DSMZ_unitig_0_quiver_consensus_3071914_3070475.
Subsystem: sulfoacetaldehyde degradation II

- S-Adenosyl-L-methionine + gamma-Tocopherol -> H+ + S-Adenosyl-homocysteine + Vitamin E in the cytosol. S-adenosyl-L-methionine:gamma-tocopherol 5-O-methyltransferase (EC 2.1.1.95), encoded by gnl_DSMZ_unitig_0_quiver_consensus_1227337_1228464.
- S-Adenosyl-L-methionine + delta-Tocopherol -> H+ + S-Adenosyl-homocysteine + beta-Tocopherol in the cytosol. S-adenosyl-L-methionine:delta-tocopherol 5-O-methyltransferase (EC 2.1.1.95), encoded by gnl_DSMZ_unitig_0_quiver_consensus_1227337_1228464.
Subsystem: vitamin E biosynthesis (tocotrienols)

- Isopentenyldiphosphate + Farnesylfarnesylgeraniol -> PPi + H+ + Solanesyl diphosphate in the cytosol. (E)-octaprenyl-diphosphate:isopentenyl-diphosphate octaprenyltranstransferase (EC 2.5.1.85), encoded by gnl_DSMZ_unitig_0_quiver_consensus_457954_458868.
Subsystem: nonaprenyl diphosphate biosynthesis I

- Isopentenyldiphosphate + Farnesylfarnesylgeraniol -> PPi + H+ + Solanesyl diphosphate in the cytosol. (E)-octaprenyl-diphosphate:isopentenyl-diphosphate octaprenyltranstransferase (EC 2.5.1.85), encoded by gnl_DSMZ_unitig_0_quiver_consensus_457954_458868.
- 5 Isopentenyldiphosphate + Geranylgeranyl diphosphate -> 5 PPi + 5 H+ + Solanesyl diphosphate in the cytosol. geranylgeranyl-diphosphate:isopentenyl-diphosphate transtransferase (adding 5 isopentenyl units) (EC 2.5.1.85), encoded by gnl_DSMZ_unitig_0_quiver_consensus_457954_458868.
Subsystem: nonaprenyl diphosphate biosynthesis II

- H+ + O2 + NADPH + Senecionine <-> H2O + NADP + Senecionine N-oxide in the cytosol. senecionine,NADPH:oxygen oxidoreductase (N-oxide-forming) (EC 1.14.13.101), encoded by gnl_DSMZ_unitig_0_quiver_consensus_288206_287226.
Subsystem: senecionine N-oxide biosynthesis

- L-Glutamine + Glyceraldehyde3-phosphate + D-Ribulose5-phosphate -> 3 H2O + Phosphate + H+ + L-Glutamate + Pyridoxal phosphate in the cytosol. Pyridoxal 5-phosphate synthase (EC 4.3.3.6), encoded by gnl_DSMZ_unitig_0_quiver_consensus_1475396_1476259 and gnl_DSMZ_unitig_0_quiver_consensus_1476268_1476846.
Subsystem: pyridoxal 5'-phosphate biosynthesis II

- Acetyl-CoA + carboxybiotin -> Malonyl-CoA + BIOT in the cytosol. Acetyl-CoA carbon-dioxide ligase (EC 2.1.3.15), no gene assigned.
- Acetyl-CoA + Carboxybiotin-carboxyl-carrier protein -> Malonyl-CoA + Holo-[carboxylase] in the cytosol. Acetyl-CoA:carbon-dioxide ligase (ADP-forming) (EC 2.1.3.15), no gene assigned.
Subsystem: candicidin biosynthesis

- Malonyl-CoA + ACP -> CoA + Malonyl-acyl-carrierprotein- in the cytosol. Malonyl-CoA:[acyl-carrier-protein] S-malonyltransferase (EC 2.3.1.86), encoded by gnl_DSMZ_unitig_0_quiver_consensus_1199479_1197977 or gnl_DSMZ_unitig_0_quiver_consensus_1283001_1281634 or gnl_DSMZ_unitig_0_quiver_consensus_1560203_1558659 or gnl_DSMZ_unitig_0_quiver_consensus_1895397_1896260 or gnl_DSMZ_unitig_0_quiver_consensus_211652_213187 or gnl_DSMZ_unitig_0_quiver_consensus_2405060_2406517 or gnl_DSMZ_unitig_0_quiver_consensus_502242_503696 or gnl_DSMZ_unitig_0_quiver_consensus_905796_904294.
Subsystem: fatty acid biosynthesis (plant mitochondria)

- Malonyl-CoA + ACP -> CoA + Malonyl-acyl-carrierprotein- in the cytosol. Malonyl-CoA:[acyl-carrier-protein] S-malonyltransferase (EC 2.3.1.86), encoded by gnl_DSMZ_unitig_0_quiver_consensus_1199479_1197977 or gnl_DSMZ_unitig_0_quiver_consensus_1283001_1281634 or gnl_DSMZ_unitig_0_quiver_consensus_1560203_1558659 or gnl_DSMZ_unitig_0_quiver_consensus_1895397_1896260 or gnl_DSMZ_unitig_0_quiver_consensus_211652_213187 or gnl_DSMZ_unitig_0_quiver_consensus_2405060_2406517 or gnl_DSMZ_unitig_0_quiver_consensus_502242_503696 or gnl_DSMZ_unitig_0_quiver_consensus_905796_904294.
Subsystem: mupirocin biosynthesis

- Malonyl-CoA + ACP -> CoA + Malonyl-acyl-carrierprotein- in the cytosol. Malonyl-CoA:[acyl-carrier-protein] S-malonyltransferase (EC 2.3.1.86), encoded by gnl_DSMZ_unitig_0_quiver_consensus_1199479_1197977 or gnl_DSMZ_unitig_0_quiver_consensus_1283001_1281634 or gnl_DSMZ_unitig_0_quiver_consensus_1560203_1558659 or gnl_DSMZ_unitig_0_quiver_consensus_1895397_1896260 or gnl_DSMZ_unitig_0_quiver_consensus_211652_213187 or gnl_DSMZ_unitig_0_quiver_consensus_2405060_2406517 or gnl_DSMZ_unitig_0_quiver_consensus_502242_503696 or gnl_DSMZ_unitig_0_quiver_consensus_905796_904294.
Subsystem: bryostatin biosynthesis

- Malonyl-CoA + ACP -> CoA + Malonyl-acyl-carrierprotein- in the cytosol. Malonyl-CoA:[acyl-carrier-protein] S-malonyltransferase (EC 2.3.1.86), encoded by gnl_DSMZ_unitig_0_quiver_consensus_1199479_1197977 or gnl_DSMZ_unitig_0_quiver_consensus_1283001_1281634 or gnl_DSMZ_unitig_0_quiver_consensus_1560203_1558659 or gnl_DSMZ_unitig_0_quiver_consensus_1895397_1896260 or gnl_DSMZ_unitig_0_quiver_consensus_211652_213187 or gnl_DSMZ_unitig_0_quiver_consensus_2405060_2406517 or gnl_DSMZ_unitig_0_quiver_consensus_502242_503696 or gnl_DSMZ_unitig_0_quiver_consensus_905796_904294.
Subsystem: pederin biosynthesis

- Malonyl-CoA + ACP -> CoA + Malonyl-acyl-carrierprotein- in the cytosol. Malonyl-CoA:[acyl-carrier-protein] S-malonyltransferase (EC 2.3.1.86), encoded by gnl_DSMZ_unitig_0_quiver_consensus_1199479_1197977 or gnl_DSMZ_unitig_0_quiver_consensus_1283001_1281634 or gnl_DSMZ_unitig_0_quiver_consensus_1560203_1558659 or gnl_DSMZ_unitig_0_quiver_consensus_1895397_1896260 or gnl_DSMZ_unitig_0_quiver_consensus_211652_213187 or gnl_DSMZ_unitig_0_quiver_consensus_2405060_2406517 or gnl_DSMZ_unitig_0_quiver_consensus_502242_503696 or gnl_DSMZ_unitig_0_quiver_consensus_905796_904294.
Subsystem: PWY-8438

- 2 H+ + 2-Oxoglutarate + L-Glutamine + 2 Reducedferredoxin -> 2 L-Glutamate + 2 Oxidizedferredoxin in the cytosol. L-Glutamate:ferredoxin oxidoreductase (transaminating) (EC 1.4.7.1), encoded by gnl_DSMZ_unitig_0_quiver_consensus_1752173_1747671.
Subsystem: L-glutamate biosynthesis V

- H2O + Acyl-CoA -> 2 H+ + CoA + Carboxylic acid in the cytosol. Acyl-CoA hydrolase (EC 3.1.2.20), encoded by gnl_DSMZ_unitig_0_quiver_consensus_2135372_2136157.
Subsystem: 2-oxobutanoate degradation II

- H2O + Acyl-CoA -> 2 H+ + CoA + Carboxylic acid in the cytosol. Acyl-CoA hydrolase (EC 3.1.2.20), encoded by gnl_DSMZ_unitig_0_quiver_consensus_2135372_2136157.
- 2 H+ + O2 + strcoa + 2 Ferrocytochrome b5 -> 2 H2O + Oleoyl-CoA + 2 Ferricytochrome b5 in the cytosol. MGDG specific palmitate delta-7 desaturase  [SP:A8J015_CHLRE] (EC 1.14.19.1), encoded by gnl_DSMZ_unitig_0_quiver_consensus_757818_758882.
Subsystem: palmitoleate biosynthesis IV (fungi and animals)

- H2O + Acyl-CoA -> 2 H+ + CoA + Carboxylic acid in the cytosol. Acyl-CoA hydrolase (EC 3.1.2.20), encoded by gnl_DSMZ_unitig_0_quiver_consensus_2135372_2136157.
Subsystem: acyl-CoA hydrolysis

- 8 H+ + Nitrite + 6 Reducedferredoxin -> 2 H2O + NH3 + 6 Oxidizedferredoxin in the cytosol. Ammonia:ferredoxin oxidoreductase (EC 1.7.7.1), encoded by gnl_DSMZ_unitig_0_quiver_consensus_1657124_1655502.
Subsystem: nitrate reduction VI (assimilatory)

- GDP-mannose + Dolichyl phosphate <-> GDP + Dolichyl phosphate D-mannose in the cytosol. GDPmannose:dolichyl-phosphate O-beta-D-mannosyltransferase (EC 2.4.1.83), encoded by gnl_DSMZ_unitig_0_quiver_consensus_1597017_1596289.
Subsystem: protein N-glycosylation initial phase (eukaryotic)

- GDP-mannose + Dolichyl phosphate <-> GDP + Dolichyl phosphate D-mannose in the cytosol. GDPmannose:dolichyl-phosphate O-beta-D-mannosyltransferase (EC 2.4.1.83), encoded by gnl_DSMZ_unitig_0_quiver_consensus_1597017_1596289.
Subsystem: protein N-glycosylation (Haloferax volcanii)

- H+ + NADP + 2 Reducedferredoxin -> NADPH + 2 Oxidizedferredoxin in the cytosol. Ferredoxin:NADP+ oxidoreductase (EC 1.18.1.2, 1.6.7.1), encoded by gnl_DSMZ_unitig_0_quiver_consensus_415319_414198.
Subsystem: photosynthesis light reactions

- H+ + NAD + 2 Reduced rubredoxin <-> NADH + 2 Oxidized rubredoxin in the cytosol. Rubredoxin:NAD+ oxidoreductase (EC 1.18.1.3), encoded by gnl_DSMZ_unitig_0_quiver_consensus_415319_414198.
- H+ + NAD + 2 Reducedferredoxin -> NADH + 2 Oxidizedferredoxin in the cytosol. Ferredoxin:NAD oxidoreductase (EC 1.18.1.3), encoded by gnl_DSMZ_unitig_0_quiver_consensus_415319_414198.
Subsystem: FD-NADH-OXIDO

- H+ + NADH + Q -> NAD + QH2 in the cytosol. NADH:ubiquinone oxidoreductase (EC 7.1.1.2, 1.6.5.3), encoded by (gnl_DSMZ_unitig_0_quiver_consensus_446044_447285 and gnl_DSMZ_unitig_0_quiver_consensus_449861_450772 and gnl_DSMZ_unitig_0_quiver_consensus_454653_456227) or gnl_DSMZ_unitig_0_quiver_consensus_3027582_3025996.
Subsystem: NADH to cytochrome bo oxidase electron transfer II

- H+ + NADH + Q -> NAD + QH2 in the cytosol. NADH:ubiquinone oxidoreductase (EC 7.1.1.2, 1.6.5.3), encoded by (gnl_DSMZ_unitig_0_quiver_consensus_446044_447285 and gnl_DSMZ_unitig_0_quiver_consensus_449861_450772 and gnl_DSMZ_unitig_0_quiver_consensus_454653_456227) or gnl_DSMZ_unitig_0_quiver_consensus_3027582_3025996.
Subsystem: NADH to cytochrome bd oxidase electron transfer II

- H+ + NADH + Q -> NAD + QH2 in the cytosol. NADH:ubiquinone oxidoreductase (EC 7.1.1.2, 1.6.5.3), encoded by (gnl_DSMZ_unitig_0_quiver_consensus_446044_447285 and gnl_DSMZ_unitig_0_quiver_consensus_449861_450772 and gnl_DSMZ_unitig_0_quiver_consensus_454653_456227) or gnl_DSMZ_unitig_0_quiver_consensus_3027582_3025996.
- Nitrate + Ubiquinol-8 -> H2O + Nitrite + Ubiquinone-8 in the cytosol. NarA (EC 1.7.5.1), encoded by gnl_DSMZ_unitig_0_quiver_consensus_2929422_2928019 and gnl_DSMZ_unitig_0_quiver_consensus_2933068_2929448.
Subsystem: nitrate reduction VIIIb (dissimilatory)

- H+ + NADH + Q -> NAD + QH2 in the cytosol. NADH:ubiquinone oxidoreductase (EC 7.1.1.2, 1.6.5.3), encoded by (gnl_DSMZ_unitig_0_quiver_consensus_446044_447285 and gnl_DSMZ_unitig_0_quiver_consensus_449861_450772 and gnl_DSMZ_unitig_0_quiver_consensus_454653_456227) or gnl_DSMZ_unitig_0_quiver_consensus_3027582_3025996.
Subsystem: menaquinol-4 biosynthesis II

- 2 H+ + O2 + strcoa + 2 Ferrocytochrome b5 -> 2 H2O + Oleoyl-CoA + 2 Ferricytochrome b5 in the cytosol. MGDG specific palmitate delta-7 desaturase  [SP:A8J015_CHLRE] (EC 1.14.19.1), encoded by gnl_DSMZ_unitig_0_quiver_consensus_757818_758882.
Subsystem: sorgoleone biosynthesis

- Acyl-CoA + 1,2-Diacyl-sn-glycerol -> H+ + CoA + Triglyceride in the cytosol. acyl-CoA:1,2-diacyl-sn-glycerol O-acyltransferase (EC 2.3.1.20, 2.3.1.124), encoded by gnl_DSMZ_unitig_0_quiver_consensus_2249537_2248758.
Subsystem: diacylglycerol and triacylglycerol biosynthesis

- H2O + N-Substituted aminoacyl-tRNA <-> H+ + tRNA + N-Substituted amino acid in the cytosol. Aminoacyl-tRNA aminoacylhydrolase (EC 3.1.1.29), encoded by gnl_DSMZ_unitig_0_quiver_consensus_2527078_2526515.
Subsystem: L-cysteine biosynthesis II (tRNA-dependent)

- H2O + Ala-Ala -> 2 D-Alanine in the cytosol. D-Ala-D-Ala dipeptidase (EC 3.4.13.22), no gene assigned.
Subsystem: vancomycin resistance I

- Octanoyl-ACP + Apoprotein -> H+ + ACP + Protein N6-(octanoyl)lysine in the cytosol. octanoyl-[acp]:protein N6-octanoyltransferase (EC 2.3.1.181), encoded by gnl_DSMZ_unitig_0_quiver_consensus_1304106_1303483.
Subsystem: PWY0-501-1

- Octanoyl-ACP + Apoprotein -> H+ + ACP + Protein N6-(octanoyl)lysine in the cytosol. octanoyl-[acp]:protein N6-octanoyltransferase (EC 2.3.1.181), encoded by gnl_DSMZ_unitig_0_quiver_consensus_1304106_1303483.
Subsystem: lipoate biosynthesis and incorporation I

- Octanoyl-ACP + Apoprotein -> H+ + ACP + Protein N6-(octanoyl)lysine in the cytosol. octanoyl-[acp]:protein N6-octanoyltransferase (EC 2.3.1.181), encoded by gnl_DSMZ_unitig_0_quiver_consensus_1304106_1303483.
Subsystem: lipoate biosynthesis and incorporation III (Bacillus)

- Octanoyl-ACP + Apoprotein -> H+ + ACP + Protein N6-(octanoyl)lysine in the cytosol. octanoyl-[acp]:protein N6-octanoyltransferase (EC 2.3.1.181), encoded by gnl_DSMZ_unitig_0_quiver_consensus_1304106_1303483.
Subsystem: lipoate biosynthesis and incorporation (yeast)

- 1-4-Dihydroxy-2-naphthoate + Farnesylfarnesylgeraniol -> PPi + CO2 + 2-Demethylmenaquinol 8 in the cytosol. 1,4-dihydroxy-2-naphthoate octaprenyltransferase (EC 2.5.1.74), encoded by gnl_DSMZ_unitig_0_quiver_consensus_427684_426857.
- 1-4-Dihydroxy-2-naphthoate + all-trans-Hexaprenyl diphosphate -> PPi + CO2 + 2-[(2E,6E,10E,14E,18E)-3,7,11,15,19,23-hexamethyltetracosa-2,6,10,14,18,22-hexaen-1-yl]naphthalene-1,4-diol in the cytosol. 1-4-dihydroxy-2-naphthoate-hexaprenyltransferase (EC 2.5.1.74), encoded by gnl_DSMZ_unitig_0_quiver_consensus_427684_426857.
Subsystem: demethylmenaquinol-9 biosynthesis

- 1-4-Dihydroxy-2-naphthoate + Farnesylfarnesylgeraniol -> PPi + CO2 + 2-Demethylmenaquinol 8 in the cytosol. 1,4-dihydroxy-2-naphthoate octaprenyltransferase (EC 2.5.1.74), encoded by gnl_DSMZ_unitig_0_quiver_consensus_427684_426857.
- 1-4-Dihydroxy-2-naphthoate + all-trans-Hexaprenyl diphosphate -> PPi + CO2 + 2-[(2E,6E,10E,14E,18E)-3,7,11,15,19,23-hexamethyltetracosa-2,6,10,14,18,22-hexaen-1-yl]naphthalene-1,4-diol in the cytosol. 1-4-dihydroxy-2-naphthoate-hexaprenyltransferase (EC 2.5.1.74), encoded by gnl_DSMZ_unitig_0_quiver_consensus_427684_426857.
Subsystem: demethylmenaquinol-8 biosynthesis I

- 1-4-Dihydroxy-2-naphthoate + Farnesylfarnesylgeraniol -> PPi + CO2 + 2-Demethylmenaquinol 8 in the cytosol. 1,4-dihydroxy-2-naphthoate octaprenyltransferase (EC 2.5.1.74), encoded by gnl_DSMZ_unitig_0_quiver_consensus_427684_426857.
- 1-4-Dihydroxy-2-naphthoate + all-trans-Hexaprenyl diphosphate -> PPi + CO2 + 2-[(2E,6E,10E,14E,18E)-3,7,11,15,19,23-hexamethyltetracosa-2,6,10,14,18,22-hexaen-1-yl]naphthalene-1,4-diol in the cytosol. 1-4-dihydroxy-2-naphthoate-hexaprenyltransferase (EC 2.5.1.74), encoded by gnl_DSMZ_unitig_0_quiver_consensus_427684_426857.
Subsystem: demethylmenaquinol-6 biosynthesis I

- 1-4-Dihydroxy-2-naphthoate + Farnesylfarnesylgeraniol -> PPi + CO2 + 2-Demethylmenaquinol 8 in the cytosol. 1,4-dihydroxy-2-naphthoate octaprenyltransferase (EC 2.5.1.74), encoded by gnl_DSMZ_unitig_0_quiver_consensus_427684_426857.
- 1-4-Dihydroxy-2-naphthoate + all-trans-Hexaprenyl diphosphate -> PPi + CO2 + 2-[(2E,6E,10E,14E,18E)-3,7,11,15,19,23-hexamethyltetracosa-2,6,10,14,18,22-hexaen-1-yl]naphthalene-1,4-diol in the cytosol. 1-4-dihydroxy-2-naphthoate-hexaprenyltransferase (EC 2.5.1.74), encoded by gnl_DSMZ_unitig_0_quiver_consensus_427684_426857.
Subsystem: demethylmenaquinol-4 biosynthesis

- branching glycogen -> Glycogen in the cytosol. 1,4-alpha-glucan branching enzyme (glycogen -> bglycogen) (EC 2.4.1.18), encoded by gnl_DSMZ_unitig_0_quiver_consensus_866180_864048.
- Amylose <-> Glycogen in the cytosol. 1,4-alpha-glucan branching enzyme (EC 2.4.1.18), encoded by gnl_DSMZ_unitig_0_quiver_consensus_866180_864048.
Subsystem: glycogen biosynthesis II (from UDP-D-Glucose)

- H2O + Pyruvate + Ubiquinone-8 -> CO2 + Acetate + Ubiquinol-8 in the cytosol. pyruvic (cytochrome b1) dehydrogenase (EC 1.2.5.1, 1.2.2.2), encoded by gnl_DSMZ_unitig_0_quiver_consensus_1041597_1043318 or gnl_DSMZ_unitig_0_quiver_consensus_925404_927167.
Subsystem: pyruvate to cytochrome bo oxidase electron transfer

- H2O + Pyruvate + Ubiquinone-8 -> CO2 + Acetate + Ubiquinol-8 in the cytosol. pyruvic (cytochrome b1) dehydrogenase (EC 1.2.5.1, 1.2.2.2), encoded by gnl_DSMZ_unitig_0_quiver_consensus_1041597_1043318 or gnl_DSMZ_unitig_0_quiver_consensus_925404_927167.
Subsystem: pyruvate to cytochrome bd oxidase electron transfer

- NAD + CoA + ACTN -> H+ + NADH + Acetyl-CoA + Acetaldehyde in the cytosol. acetyl-CoA:acetoin O-acetyltransferase (EC 2.3.1.190), encoded by gnl_DSMZ_unitig_0_quiver_consensus_2817592_2816633.
Subsystem: acetoin degradation

- H+ + L-Malate -> CO2 + L-Lactate in the cytosol. malolactic enzyme (EC 4.1.1.101), encoded by gnl_DSMZ_unitig_0_quiver_consensus_133053_134234 or gnl_DSMZ_unitig_0_quiver_consensus_768459_769583.
Subsystem: L-malate degradation I

- Nitrate + Ubiquinol-8 -> H2O + Nitrite + Ubiquinone-8 in the cytosol. NarA (EC 1.7.5.1), encoded by gnl_DSMZ_unitig_0_quiver_consensus_2929422_2928019 and gnl_DSMZ_unitig_0_quiver_consensus_2933068_2929448.
Subsystem: nitrate reduction I (denitrification)

- Nitrate + Ubiquinol-8 -> H2O + Nitrite + Ubiquinone-8 in the cytosol. NarA (EC 1.7.5.1), encoded by gnl_DSMZ_unitig_0_quiver_consensus_2929422_2928019 and gnl_DSMZ_unitig_0_quiver_consensus_2933068_2929448.
Subsystem: nitrate reduction III (dissimilatory)

- Nitrate + Ubiquinol-8 -> H2O + Nitrite + Ubiquinone-8 in the cytosol. NarA (EC 1.7.5.1), encoded by gnl_DSMZ_unitig_0_quiver_consensus_2929422_2928019 and gnl_DSMZ_unitig_0_quiver_consensus_2933068_2929448.
Subsystem: nitrate reduction VIII (dissimilatory)

- Nitrate + Ubiquinol-8 -> H2O + Nitrite + Ubiquinone-8 in the cytosol. NarA (EC 1.7.5.1), encoded by gnl_DSMZ_unitig_0_quiver_consensus_2929422_2928019 and gnl_DSMZ_unitig_0_quiver_consensus_2933068_2929448.
Subsystem: nitrate reduction VII (denitrification)

- H2O + O2 + Spermine -> H2O2 + 3-Aminopropanal + Spermidine in the cytosol. spermidine:oxygen oxidoreductase (spermidine-forming) (EC 1.5.3.17, 1.5.3.16), encoded by gnl_DSMZ_unitig_0_quiver_consensus_2919659_2918970.
- H2O + O2 + N1-Acetylspermine -> H2O2 + 3-Aminopropanal + N1-Acetylspermidine in the cytosol. Polyamine oxidase (EC 1.5.3.17, 1.5.3.16), encoded by gnl_DSMZ_unitig_0_quiver_consensus_2919659_2918970.
Subsystem: spermine and spermidine degradation I

- H2O + O2 + Spermine -> H2O2 + 3-Aminopropanal + Spermidine in the cytosol. spermidine:oxygen oxidoreductase (spermidine-forming) (EC 1.5.3.17, 1.5.3.16), encoded by gnl_DSMZ_unitig_0_quiver_consensus_2919659_2918970.
- H2O + O2 + N1-Acetylspermine -> H2O2 + 3-Aminopropanal + N1-Acetylspermidine in the cytosol. Polyamine oxidase (EC 1.5.3.17, 1.5.3.16), encoded by gnl_DSMZ_unitig_0_quiver_consensus_2919659_2918970.
Subsystem: spermine and spermidine degradation III

- 2 H2O + 4 Semidione -> O2 + 4 Benzenediol in the cytosol. Benzenediol:oxygen oxidoreductase (EC 1.10.3.2), encoded by gnl_DSMZ_unitig_0_quiver_consensus_3182899_3184149.
Subsystem: gossypol biosynthesis

- L-Methionine + 2-Oxo acid <-> H+ + L-Amino acid + 4-methylthio 2-oxobutyrate in the cytosol. L-methionine:2-oxo-acid aminotransferase (EC 2.6.1.88), encoded by gnl_DSMZ_unitig_0_quiver_consensus_1006130_1004994.
Subsystem: L-homomethionine biosynthesis

- L-Methionine + 2-Oxo acid <-> H+ + L-Amino acid + 4-methylthio 2-oxobutyrate in the cytosol. L-methionine:2-oxo-acid aminotransferase (EC 2.6.1.88), encoded by gnl_DSMZ_unitig_0_quiver_consensus_1006130_1004994.
Subsystem: dimethylsulfoniopropanoate biosynthesis III (algae and phytoplankton)

- 2-Oxoglutarate + (2S,4R)-2-amino-4-hydroxypentanedioate <-> L-Glutamate + (2R)-2-hydroxy-4-oxopentanedioate in the cytosol. L-erythro-4-Hydroxyglutamate:2-oxoglutarate aminotransferase (EC 2.6.1.1), encoded by gnl_DSMZ_unitig_0_quiver_consensus_525012_523801.
Subsystem: trans-4-hydroxy-L-proline degradation I

- NAD + 3-dehydrocholoyl-CoA -> H+ + NADH + 3-dehydro-delta4-choloyl-CoA in the cytosol. BAI3OXO-OXRED-RXN (EC 1.3.1.115), encoded by gnl_DSMZ_unitig_0_quiver_consensus_1270672_1272678 or gnl_DSMZ_unitig_0_quiver_consensus_2505859_2503859.
- NAD + 3-dehydrochenodeoxycholoyl-CoA <-> H+ + NADH + 7alpha-hydroxy-3-oxochol-4-en-24-oyl-CoA in the cytosol. 3-oxocholoyl-CoA 4-desaturase (EC 1.3.1.115), encoded by gnl_DSMZ_unitig_0_quiver_consensus_1270672_1272678 or gnl_DSMZ_unitig_0_quiver_consensus_2505859_2503859.
Subsystem: bile acid 7alpha-dehydroxylation

- H2O + ADP ribose 1''-phosphate -> Phosphate + ADPribose in the cytosol. ADP-ribose 1''-phosphate phosphohydrolase (EC 3.1.3.84), no gene assigned.
Subsystem: tRNA splicing I

- Acetyl-CoA + Succinate <-> Acetate + Succinyl-CoA in the cytosol. RXN-8807 (EC 2.8.3.18), encoded by gnl_DSMZ_unitig_0_quiver_consensus_1289313_1287808.
Subsystem: acetate formation from acetyl-CoA (succinate)

- L-Cysteine + a [ThiI sulfur-carrier protein]-L-cysteine -> L-Alanine + a ThiI persulfide in the cytosol. RXN-9787 (EC 2.8.1.7), encoded by gnl_DSMZ_unitig_0_quiver_consensus_1447580_1446543 or gnl_DSMZ_unitig_0_quiver_consensus_1664329_1663109 or gnl_DSMZ_unitig_0_quiver_consensus_900881_901957.
- 2 Reducedferredoxin + a ThiI persulfide + Adenylated-ThiS-Proteins -> AMP + 2 Oxidizedferredoxin + a [ThiI sulfur-carrier protein]-L-cysteine + C-terminal Gly-NH-CH(2)-C(O)SH residue in the cytosol. RXN-9788 (EC 2.8.1.7), encoded by gnl_DSMZ_unitig_0_quiver_consensus_1447580_1446543 or gnl_DSMZ_unitig_0_quiver_consensus_1664329_1663109 or gnl_DSMZ_unitig_0_quiver_consensus_900881_901957.
Subsystem: L-alanine biosynthesis III

- L-Cysteine + a [ThiI sulfur-carrier protein]-L-cysteine -> L-Alanine + a ThiI persulfide in the cytosol. RXN-9787 (EC 2.8.1.7), encoded by gnl_DSMZ_unitig_0_quiver_consensus_1447580_1446543 or gnl_DSMZ_unitig_0_quiver_consensus_1664329_1663109 or gnl_DSMZ_unitig_0_quiver_consensus_900881_901957.
- 2 Reducedferredoxin + a ThiI persulfide + Adenylated-ThiS-Proteins -> AMP + 2 Oxidizedferredoxin + a [ThiI sulfur-carrier protein]-L-cysteine + C-terminal Gly-NH-CH(2)-C(O)SH residue in the cytosol. RXN-9788 (EC 2.8.1.7), encoded by gnl_DSMZ_unitig_0_quiver_consensus_1447580_1446543 or gnl_DSMZ_unitig_0_quiver_consensus_1664329_1663109 or gnl_DSMZ_unitig_0_quiver_consensus_900881_901957.
Subsystem: molybdopterin biosynthesis

- L-Cysteine + a [ThiI sulfur-carrier protein]-L-cysteine -> L-Alanine + a ThiI persulfide in the cytosol. RXN-9787 (EC 2.8.1.7), encoded by gnl_DSMZ_unitig_0_quiver_consensus_1447580_1446543 or gnl_DSMZ_unitig_0_quiver_consensus_1664329_1663109 or gnl_DSMZ_unitig_0_quiver_consensus_900881_901957.
- 2 Reducedferredoxin + a ThiI persulfide + Adenylated-ThiS-Proteins -> AMP + 2 Oxidizedferredoxin + a [ThiI sulfur-carrier protein]-L-cysteine + C-terminal Gly-NH-CH(2)-C(O)SH residue in the cytosol. RXN-9788 (EC 2.8.1.7), encoded by gnl_DSMZ_unitig_0_quiver_consensus_1447580_1446543 or gnl_DSMZ_unitig_0_quiver_consensus_1664329_1663109 or gnl_DSMZ_unitig_0_quiver_consensus_900881_901957.
Subsystem: [2Fe-2S] iron-sulfur cluster biosynthesis

- L-Cysteine + a [ThiI sulfur-carrier protein]-L-cysteine -> L-Alanine + a ThiI persulfide in the cytosol. RXN-9787 (EC 2.8.1.7), encoded by gnl_DSMZ_unitig_0_quiver_consensus_1447580_1446543 or gnl_DSMZ_unitig_0_quiver_consensus_1664329_1663109 or gnl_DSMZ_unitig_0_quiver_consensus_900881_901957.
- 2 Reducedferredoxin + a ThiI persulfide + Adenylated-ThiS-Proteins -> AMP + 2 Oxidizedferredoxin + a [ThiI sulfur-carrier protein]-L-cysteine + C-terminal Gly-NH-CH(2)-C(O)SH residue in the cytosol. RXN-9788 (EC 2.8.1.7), encoded by gnl_DSMZ_unitig_0_quiver_consensus_1447580_1446543 or gnl_DSMZ_unitig_0_quiver_consensus_1664329_1663109 or gnl_DSMZ_unitig_0_quiver_consensus_900881_901957.
Subsystem: tRNA-uridine 2-thiolation and selenation (bacteria)

- L-Cysteine + a [ThiI sulfur-carrier protein]-L-cysteine -> L-Alanine + a ThiI persulfide in the cytosol. RXN-9787 (EC 2.8.1.7), encoded by gnl_DSMZ_unitig_0_quiver_consensus_1447580_1446543 or gnl_DSMZ_unitig_0_quiver_consensus_1664329_1663109 or gnl_DSMZ_unitig_0_quiver_consensus_900881_901957.
- 2 Reducedferredoxin + a ThiI persulfide + Adenylated-ThiS-Proteins -> AMP + 2 Oxidizedferredoxin + a [ThiI sulfur-carrier protein]-L-cysteine + C-terminal Gly-NH-CH(2)-C(O)SH residue in the cytosol. RXN-9788 (EC 2.8.1.7), encoded by gnl_DSMZ_unitig_0_quiver_consensus_1447580_1446543 or gnl_DSMZ_unitig_0_quiver_consensus_1664329_1663109 or gnl_DSMZ_unitig_0_quiver_consensus_900881_901957.
Subsystem: bis(guanylyl molybdopterin) cofactor sulfurylation

- L-Cysteine + a [ThiI sulfur-carrier protein]-L-cysteine -> L-Alanine + a ThiI persulfide in the cytosol. RXN-9787 (EC 2.8.1.7), encoded by gnl_DSMZ_unitig_0_quiver_consensus_1447580_1446543 or gnl_DSMZ_unitig_0_quiver_consensus_1664329_1663109 or gnl_DSMZ_unitig_0_quiver_consensus_900881_901957.
- 2 Reducedferredoxin + a ThiI persulfide + Adenylated-ThiS-Proteins -> AMP + 2 Oxidizedferredoxin + a [ThiI sulfur-carrier protein]-L-cysteine + C-terminal Gly-NH-CH(2)-C(O)SH residue in the cytosol. RXN-9788 (EC 2.8.1.7), encoded by gnl_DSMZ_unitig_0_quiver_consensus_1447580_1446543 or gnl_DSMZ_unitig_0_quiver_consensus_1664329_1663109 or gnl_DSMZ_unitig_0_quiver_consensus_900881_901957.
Subsystem: cytidylyl molybdenum cofactor sulfurylation

- H2O + D-glucose-6-phosphate -> Phosphate + L-Inositol in the cytosol. myo-Inositol Synthesis (EC 5.5.1.4), encoded by gnl_DSMZ_unitig_0_quiver_consensus_3224815_3225918.
Subsystem: D-myo-inositol (1,4,5)-trisphosphate degradation

- H+ + NADH + 12alpha-Hydroxy-3-oxochola-4,6-dienoate -> NAD + 12-alpha-hydroxy-3 oxochol-4-enoate in the cytosol. 3-dehydro-bile acid Δ4,6-reductase (EC 1.3.1.116), encoded by gnl_DSMZ_unitig_0_quiver_consensus_1270663_1272201 or gnl_DSMZ_unitig_0_quiver_consensus_2505859_2503859.
- H+ + NADH + 3-oxochol-4,6-dienoate-c0 -> NAD + 3-oxochol-4-en-24-oate-c0 in the cytosol. 3-dehydro-bile acid Δ4,6-reductase (EC 1.3.1.116), encoded by gnl_DSMZ_unitig_0_quiver_consensus_1270663_1272201 or gnl_DSMZ_unitig_0_quiver_consensus_2505859_2503859.
Subsystem: bile acid 7beta-dehydroxylation

- NADH + S-Adenosyl-L-methionine + AIR -> Phosphate + H+ + NH3 + NAD + Formate + L-Methionine + 5'-Deoxyadenosine + 5-hydroxybenzimidazole in the cytosol. 5-hydroxybenzimidazole synthase (EC 4.1.99.23), encoded by gnl_DSMZ_unitig_0_quiver_consensus_632832_634430.
Subsystem: 5,6-dimethylbenzimidazole biosynthesis II (anaerobic)

- NADH + S-Adenosyl-L-methionine + AIR -> Phosphate + H+ + NH3 + NAD + Formate + L-Methionine + 5'-Deoxyadenosine + 5-hydroxybenzimidazole in the cytosol. 5-hydroxybenzimidazole synthase (EC 4.1.99.23), encoded by gnl_DSMZ_unitig_0_quiver_consensus_632832_634430.
Subsystem: PWY-8095

- NADH + S-Adenosyl-L-methionine + AIR -> Phosphate + H+ + NH3 + NAD + Formate + L-Methionine + 5'-Deoxyadenosine + 5-hydroxybenzimidazole in the cytosol. 5-hydroxybenzimidazole synthase (EC 4.1.99.23), encoded by gnl_DSMZ_unitig_0_quiver_consensus_632832_634430.
Subsystem: PWY-8096

- NADH + S-Adenosyl-L-methionine + AIR -> Phosphate + H+ + NH3 + NAD + Formate + L-Methionine + 5'-Deoxyadenosine + 5-hydroxybenzimidazole in the cytosol. 5-hydroxybenzimidazole synthase (EC 4.1.99.23), encoded by gnl_DSMZ_unitig_0_quiver_consensus_632832_634430.
Subsystem: PWY-8097

- NADH + Acrylyl-CoA -> NAD + Propionyl-CoA in the cytosol. acryloyl-CoA reductase (EC 1.3.1.95), encoded by gnl_DSMZ_unitig_0_quiver_consensus_2143555_2142407 or gnl_DSMZ_unitig_0_quiver_consensus_2304169_2303027 or gnl_DSMZ_unitig_0_quiver_consensus_2328988_2327789 or gnl_DSMZ_unitig_0_quiver_consensus_334719_333613 or gnl_DSMZ_unitig_0_quiver_consensus_44319_45416 or gnl_DSMZ_unitig_0_quiver_consensus_690135_691319.
Subsystem: pyruvate fermentation to propanoate II (acrylate pathway)

- 9 H2O + Xylan-b-1-4-e0 -> 10 Xylose in the extracellular space. Extracellular xylooligosaccharide degradation (EC 3.2.1.37), encoded by gnl_DSMZ_unitig_0_quiver_consensus_1461178_1459820.
Subsystem: (1,4)-beta-D-xylan degradation

- H2O + Glycogen -> Maltose + Amylotriose in the extracellular space. debranching enzyme, glycogen α-1,6-glucanohydrolase (EC 3.2.1.68), encoded by gnl_DSMZ_unitig_0_quiver_consensus_874505_872700.
Subsystem: trehalose biosynthesis V